Phosphate and sulfur in an organism or community that the file does not name
Subsystem of ST31246_grampos_2022gapclosed (jeremymchacon/comets_protocols), a genome-scale metabolic model of an organism or community that the file does not name. It holds 7 reactions and 1 gene.
The model file names no subsystems; reactions are grouped by the subsystem or pathway that their identifiers have in BiGG, VMH, KEGG or MetaCyc, so a group may be only a fragment of its pathway.

- O2 + Ethanesulfonate + Flavin mononucleotide reduced -> Acetaldehyde + FMN + H+ + H2O + Sulfite in the cytosol. FMN dependent monooxygenase  ethanesulfonate, encoded by ST2698408445.
- Methanesulfonate + O2 + Flavin mononucleotide reduced -> Formaldehyde + FMN + H+ + H2O + Sulfite in the cytosol. FmnRD dependent monooxygenase  methanesulfonate, encoded by ST2698408445.
- O2 + Butanesulfonate + Flavin mononucleotide reduced -> Butanal + FMN + H+ + H2O + Sulfite in the cytosol. FMN dependent monooxygenase  butanesulfonate, encoded by ST2698408445.
- O2 + Flavin mononucleotide reduced + Hexanesulfonate -> FMN + H+ + H2O + Sulfite + Hexanal in the cytosol. FMN dependent monooxygenase  hexanesulfonate, encoded by ST2698408445.
- O2 + Taurine + Flavin mononucleotide reduced -> FMN + H+ + H2O + Sulfite + Aminoacetaldehyde in the cytosol. FMN dependent monooxygenase  taurine, encoded by ST2698408445.
- O2 + Flavin mononucleotide reduced + Sulfoacetate -> FMN + Glyoxylate + H+ + H2O + Sulfite in the cytosol. FMN dependent monooxygenase  sulfoacetate, encoded by ST2698408445.
- O2 + Flavin mononucleotide reduced + Isethionate -> FMN + Glycolaldehyde + H+ + H2O + Sulfite in the cytosol. FMN dependent monooxygenase  isethionate, encoded by ST2698408445.